Path2Models BMID000000140694: Retinol metabolism
Organism: Gemmatimonas aurantiaca (strain T-27 / DSM 14586 / JCM 11422 / NBRC 100505)
3 reactions and 4 genes.
The model assigns no subsystems; reactions are grouped by the KEGG pathway of their KEGG reaction, so a group may be only a fragment of its pathway. Arrows are two-way because the pipeline did not curate directions.

1. retinol:NAD+ oxidoreductase (MNXR4592_i), EC 1.1.1.1, 1.1.1.105
   H(+) + NADH(2-) + retinal ⇌ all-trans-retinol + NAD(+)  (intracellular)
   Genes: GAU_2688 or GAU_2900 or GAU_3161

2. retinol: NADP+ oxidoreductase (MNXR4593_i), EC 1.1.1.-, 1.1.1.105, 1.1.1.300
   H(+) + retinal + NADPH ⇌ all-trans-retinol + NADP(+)  (intracellular)
   Genes: GAU_2688 or GAU_2900 or GAU_3161

3. retinyl-palmitate palmitohydrolase (MNXR6164_i), EC 3.1.1.-, 3.1.1.1, 3.1.1.13, 3.1.1.21, 3.1.1.3, 3.1.1.64
   H2O + all-trans-retinyl palmitate ⇌ H(+) + palmitate + all-trans-retinol  (intracellular)
   Genes: MetaCyc_GI3W_2525_MONOMER